output_orthofinder_from_ec042 (PaulineGHG/aucomana): pyrimidine deoxyribonucleotides de novo biosynthesis IV
Organism: an organism or community that the file does not name
3 reactions and 6 genes.

reaction | equation | compartment | EC | gene rule | PMID
CDPREDUCT-RXN: ribonucleoside-diphosphate reductase 1 | CDP + a reduced thioredoxin -> dCDP + an oxidized thioredoxin + H2O | cytosol | - | (EcHS_A2375) or (EcHS_A2812) or (EcHS_A2374) or (EcHS_A2811) | -
THYMIDYLATESYN-RXN: thymidylate synthase | a 5,10-methylenetetrahydrofolate + dUMP -> dTMP + a 7,8-dihydrofolate | cytosol | - | EcHS_A2973 | -
DTMPKI-RXN: Thymidylate kinase | ATP + dTMP -> ADP + dTDP | cytosol | - | EcHS_A1220 | -

Genes: EcHS_A2375, EcHS_A2812, EcHS_A2374, EcHS_A2811, EcHS_A1220, EcHS_A2973